Pathway: beta-Alanine metabolism - Sphingorhabdus sp. M41
KEGG pathway sphg00410
Organism: Sphingorhabdus sp. M41 (Prokaryotes > Bacteria > Alphaproteobacteria > Sphingorhabdus)
The steps and any description are KEGG's general ones. This genome's genes are matched to them by orthology.
Class: Metabolism > Metabolism of other amino acids

Reactions:
Propenoyl-CoA <=> 3-Hydroxypropionyl-CoA. 3-Hydroxypropionyl-CoA <=> Propenoyl-CoA + H2O (R03045, EC 4.2.1.17). Catalysed by enoyl-CoA hydratase: AZE99_10510; 3-hydroxyacyl-CoA dehydrogenase / enoyl-CoA hydratase / 3-hydroxybutyryl-CoA epimerase: AZE99_15795.
3-Oxopropanoate => Acetyl-CoA. 3-Oxopropanoate + CoA + NAD+ <=> Acetyl-CoA + CO2 + NADH + H+ (R00705, EC 1.2.1.18, 1.2.1.27). Catalysed by malonate-semialdehyde dehydrogenase (acetylating) / methylmalonate-semialdehyde dehydrogenase: AZE99_10535.
3-Oxopropanoate => Acetyl-CoA. 3-Oxopropanoate + CoA + NADP+ <=> Acetyl-CoA + CO2 + NADPH + H+ (R00706, EC 1.2.1.18). Catalysed by malonate-semialdehyde dehydrogenase (acetylating) / methylmalonate-semialdehyde dehydrogenase: AZE99_10535.
beta-Alanine => Pantothenate. ATP + (R)-Pantoate + beta-Alanine <=> AMP + Diphosphate + Pantothenate (R02473, EC 6.3.2.1). Catalysed by pantoate--beta-alanine ligase: AZE99_00305.
3-Aminopropanal => beta-Alanine. 3-Aminopropanal + NAD+ + H2O <=> beta-Alanine + NADH + H+ (R00904, EC 1.2.1.3). Catalysed by aldehyde dehydrogenase (NAD+): AZE99_02450, AZE99_00710, AZE99_00795, AZE99_14660, AZE99_04640.
4-Aminobutyraldehyde => 4-Aminobutanoate. 4-Aminobutyraldehyde + NAD+ + H2O <=> 4-Aminobutanoate + NADH + H+ (R02549, EC 1.2.1.3). Catalysed by aldehyde dehydrogenase (NAD+): AZE99_02450, AZE99_00710, AZE99_00795, AZE99_14660, AZE99_04640.
